KBase model GCF_001886815.1: Nicotinate and nicotinamide metabolism
Organism: Caldithrix abyssi DSM 13497
14 reactions and 16 genes.
The model file names no subsystems; reactions are grouped by the subsystem or pathway that their identifiers have in BiGG, VMH, KEGG or MetaCyc, so a group may be only a fragment of its pathway.

1. Nicotinamide ribonucleotide phosphohydrolase, EC 3.1.3.5
   H2O + Nicotinamide ribonucleotide -> Phosphate + N-Ribosylnicotinamide  (cytosol)
   Genes: Cabys_RS18245
   KEGG R02323

2. N-Ribosylnicotinamide:orthophosphate ribosyltransferase, EC 2.4.2.1
   Phosphate + N-Ribosylnicotinamide <-> H+ + Nicotinamide + Ribose 1-phosphate  (cytosol)
   Genes: Cabys_RS00660 and Cabys_RS07545
   KEGG R02294

3. Nicotinamide amidohydrolase, EC 3.5.1.19, 3.5.1.4
   H2O + Nicotinamide -> NH3 + Niacin  (cytosol)
   Genes: Cabys_RS04635
   KEGG R01268

4. Nicotinate D-ribonucleoside:orthophosphate ribosyltransferase, EC 2.4.2.1
   Phosphate + Nicotinate D-ribonucleoside <-> H+ + Niacin + Ribose 1-phosphate  (cytosol)
   Genes: Cabys_RS00660 and Cabys_RS07545
   KEGG R02295

5. Nicotinate D-ribonucleotide:diphosphate phosphoribosyltransferase, EC 2.4.2.11
   PPi + Nicotinate ribonucleotide <-> PRPP + Niacin  (cytosol)
   Genes: Cabys_RS04630
   KEGG R01724

6. Nicotinate-nucleotide:pyrophosphate phosphoribosyltransferase (carboxylating), EC 2.4.2.19
   H+ + PRPP + Quinolinate -> CO2 + PPi + Nicotinate ribonucleotide  (cytosol)
   Genes: Cabys_RS11335
   KEGG R03348

7. Nicotinate D-ribonucleotide phosphohydrolase, EC 3.1.3.5
   H2O + Nicotinate ribonucleotide -> Phosphate + Nicotinate D-ribonucleoside  (cytosol)
   Genes: Cabys_RS18245
   KEGG R03346

8. ATP:nicotinamide-nucleotide adenylyltransferase, EC 2.7.7.1, 2.7.7.18
   ATP + Nicotinate ribonucleotide <-> PPi + Deamido-NAD  (cytosol)
   Genes: Cabys_RS13190
   KEGG R03005

9. Deamido-NAD+:L-glutamine amido-ligase (AMP-forming), EC 6.3.5.1
   H2O + ATP + L-Glutamine + Deamido-NAD -> NAD + PPi + AMP + L-Glutamate + 2 H+  (cytosol)
   Genes: Cabys_RS09965
   KEGG R00257

10. deamido-NAD+:ammonia ligase (AMP-forming), EC 6.3.1.5, 6.3.5.1
   ATP + NH3 + Deamido-NAD -> NAD + PPi + AMP + 2 H+  (cytosol)
   Genes: Cabys_RS09435 and Cabys_RS18400
   KEGG R00189

11. NADPH:NAD+ oxidoreductase (B-specific), EC 1.6.1.1, 1.6.1.2, 1.6.1.3
   NAD + NADPH <-> NADH + NADP  (cytosol)
   Genes: (Cabys_RS05335 and Cabys_RS05330) or Cabys_RS05340
   KEGG R00112

12. ATP:NAD+ 2'-phosphotransferase, EC 2.7.1.23
   ATP + NAD <-> NADP + ADP + H+  (cytosol)
   Genes: Cabys_RS12540
   KEGG R00104

13. L-aspartate:oxygen oxidoreductase, EC 1.4.3.16
   O2 + L-Aspartate -> H2O2 + H+ + Iminoaspartate  (cytosol)
   Genes: Cabys_RS11325
   KEGG R00481

14. glycerone phosphate:iminosuccinate alkyltransferase (cyclizing), EC 2.5.1.72
   Glycerone-phosphate + Iminoaspartate -> 2 H2O + Phosphate + Quinolinate  (cytosol)
   Genes: Cabys_RS11330
   KEGG R04292